metaCycRxns (SysBioChalmers/RAVEN): isopropanol biosynthesis (engineered)
Organism: an organism or community that the file does not name
5 reactions.

reaction | equation | compartment | EC | gene rule | PMID
Propan-2-ol:NADP+ oxidoreductase | 2-Propanol + NADP ⇌ Acetone + NADPH + H+ | several | 1.1.1.80 | - | -
pyruvate oxidoreductase | CoA + 2 Oxidized-ferredoxins + Pyruvate ⇌ Acetyl-CoA + CO2 + H+ + 2 Reduced-ferredoxins | several | 1.2.7.1 | - | -
Acetyl-CoA:acetyl-CoA C-acetyltransferase | 2 Acetyl-CoA ⇌ Acetoacetyl-CoA + CoA | several | 2.3.1.16, 2.3.1.9 | - | -
Acetoacetyl-CoA hydrolase | Acetoacetyl-CoA + H2O → Acetoacetate + CoA + H+ | several | 3.1.2.11 | - | -
Acetoacetate carboxy-lyase | Acetoacetate + H+ → Acetone + CO2 | several | 4.1.1.4 | - | -